# Cardiolipin Biosynthesis CL(15:0/a-17:0/23:0/i-24:0) (SMP0300720)

Organism: Mus musculus
Category: Metabolite Pathway / Metabolic

## Summary
Cardiolipin (CL) is an important component of the inner mitochondrial membrane where it constitutes about 20% of the total lipid composition. It is essential for the optimal function of numerous enzymes that are involved in mitochondrial energy metabolism (Wikipedia). Cardiolipin biosynthesis occurs mainly in the mitochondria, but there also exists an alternative synthesis route for CDP-diacylglycerol that takes place in the endoplasmic reticulum. This second route may supplement this pathway. All membrane-localized enzymes are coloured dark green in the image. First, dihydroxyacetone phosphate (or glycerone phosphate) from glycolysis is used by the cytosolic enzyme glycerol-3-phosphate dehydrogenase [NAD(+)] to synthesize sn-glycerol 3-phosphate. Second, the mitochondrial outer membrane enzyme glycerol-3-phosphate acyltransferase esterifies an acyl-group to the sn-1 position of sn-glycerol 3-phosphate to form 1-acyl-sn-glycerol 3-phosphate (lysophosphatidic acid or LPA). Third, the enzyme 1-acyl-sn-glycerol-3-phosphate acyltransferase converts LPA into phosphatidic acid (PA or 1,2-diacyl-sn-glycerol 3-phosphate) by esterifying an acyl-group to the sn-2 position of the glycerol backbone. PA is then transferred to the inner mitochondrial membrane to continue cardiolipin synthesis. Fourth, magnesium-dependent phosphatidate cytidylyltransferase catalyzes the conversion of PA into CDP-diacylglycerol. Fifth, CDP-diacylglycerol--glycerol-3-phosphate 3-phosphatidyltransferase synthesizes phosphatidylglycerophosphate (PGP). Sixth, phosphatidylglycerophosphatase and protein-tyrosine phosphatase dephosphorylates PGP to form phosphatidylglycerol (PG). Last, cardiolipin synthase catalyzes the synthesis of cardiolipin by transferring a phosphatidyl group from a second CDP-diacylglycerol to PG. It requires a divalent metal cation cofactor.

## Proteins
Glycerol-3-phosphate dehydrogenase [NAD(+)], cytoplasmic (Gpd1, P13707); Glycerol-3-phosphate dehydrogenase [NAD(+)], cytoplasmic (Gpd1, Q5DTS5); 1-Acyl-sn-glycerol-3-phosphate acyltransferase epsilon (Agpat5, Q9D1E8); 1-acyl-sn-glycerol-3-phosphate acyltransferase epsilon (Agpat5, Q8CGN6); Phosphatidate cytidylyltransferase 2 (Cds2, Q99L43); Phosphatidate cytidylyltransferase 2 (Cds2, Q6NSU1); CDP-diacylglycerol--glycerol-3-phosphate 3-phosphatidyltransferase, mitochondrial (Pgs1, Q8BHF7); CDP-diacylglycerol--glycerol-3-phosphate 3-phosphatidyltransferase, mitochondrial (Pgs1, Q8R4R7); Phosphatidylglycerophosphatase and protein-tyrosine phosphatase 1 (Ptpmt1, Q66GT5); Phosphatidylglycerophosphatase and protein-tyrosine phosphatase 1 (Ptpmt1, Q9D622); Glycerol-3-phosphate acyltransferase; Cardiolipin synthase

## Genes in the diagram
Gpam, Crls1

## Metabolites
CDP-DG(15:0/15:0); Coenzyme A; Cytidine monophosphate; Cytidine triphosphate; Dihydroxyacetone phosphate; Glycerol 3-phosphate; Hydrogen Ion; LysoPA(15:0/0:0); NAD; NADH; Oleoyl-CoA; PA(15:0/15:0); PG(16:0/16:0); PGP(15:0/15:0); Phosphate; Pyrophosphate; Tetradecanoyl-CoA ; Water

## Reactions among these elements
1. Dihydroxyacetone phosphate + NADH => Glycerol 3-phosphate + NAD; catalysed by Glycerol-3-phosphate dehydrogenase [NAD(+)], cytoplasmic (Gpd1)
2. CDP-DG(15:0/15:0) + Glycerol 3-phosphate => PGP(15:0/15:0) + Cytidine monophosphate; catalysed by CDP-diacylglycerol--glycerol-3-phosphate 3-phosphatidyltransferase, mitochondrial

## References
PMID 3027100, PMID 3755721, PMID 3015943, PMID 1721057, PMID 16682971, PMID 16141072